Cardiolipin Biosynthesis CL(18:2(9Z,12Z)/16:0/18:4(6Z,9Z,12Z,15Z)/14:0) (PW300190)

Organism: Mus musculus
Category: Metabolic
Propagated by homology from PW218602

Description
Cardiolipin (CL) is an important component of the inner mitochondrial membrane where it constitutes about 20% of the total lipid composition. It is essential for the optimal function of numerous enzymes that are involved in mitochondrial energy metabolism (Wikipedia). Cardiolipin biosynthesis occurs mainly in the mitochondria, but there also exists an alternative synthesis route for CDP-diacylglycerol that takes place in the endoplasmic reticulum. This second route may supplement this pathway. All membrane-localized enzymes are coloured dark green in the image. First, dihydroxyacetone phosphate (or glycerone phosphate) from glycolysis is used by the cytosolic enzyme glycerol-3-phosphate dehydrogenase [NAD(+)] to synthesize sn-glycerol 3-phosphate. Second, the mitochondrial outer membrane enzyme glycerol-3-phosphate acyltransferase esterifies an acyl-group to the sn-1 position of sn-glycerol 3-phosphate to form 1-acyl-sn-glycerol 3-phosphate (lysophosphatidic acid or LPA). Third, the enzyme 1-acyl-sn-glycerol-3-phosphate acyltransferase converts LPA into phosphatidic acid (PA or 1,2-diacyl-sn-glycerol 3-phosphate) by esterifying an acyl-group to the sn-2 position of the glycerol backbone. PA is then transferred to the inner mitochondrial membrane to continue cardiolipin synthesis. Fourth, magnesium-dependent phosphatidate cytidylyltransferase catalyzes the conversion of PA into CDP-diacylglycerol. Fifth, CDP-diacylglycerol--glycerol-3-phosphate 3-phosphatidyltransferase synthesizes phosphatidylglycerophosphate (PGP). Sixth, phosphatidylglycerophosphatase and protein-tyrosine phosphatase dephosphorylates PGP to form phosphatidylglycerol (PG). Last, cardiolipin synthase catalyzes the synthesis of cardiolipin by transferring a phosphatidyl group from a second CDP-diacylglycerol to PG. It requires a divalent metal cation cofactor.

Proteins
Glycerol-3-phosphate dehydrogenase [NAD(+)], cytoplasmic (Gpd1, P13707); Glycerol-3-phosphate dehydrogenase [NAD(+)], cytoplasmic (Gpd1, Q5DTS5); 1-Acyl-sn-glycerol-3-phosphate acyltransferase epsilon (Agpat5, Q9D1E8); 1-acyl-sn-glycerol-3-phosphate acyltransferase epsilon (Agpat5, Q8CGN6); Phosphatidate cytidylyltransferase 2 (Cds2, Q99L43); Phosphatidate cytidylyltransferase 2 (Cds2, Q6NSU1); CDP-diacylglycerol--glycerol-3-phosphate 3-phosphatidyltransferase, mitochondrial (Pgs1, Q8BHF7); CDP-diacylglycerol--glycerol-3-phosphate 3-phosphatidyltransferase, mitochondrial (Pgs1, Q8R4R7); Phosphatidylglycerophosphatase and protein-tyrosine phosphatase 1 (Ptpmt1, Q66GT5); Phosphatidylglycerophosphatase and protein-tyrosine phosphatase 1 (Ptpmt1, Q9D622); Glycerol-3-phosphate acyltransferase; Cardiolipin synthase

Genes in the diagram
Gpam, Crls1

Metabolites
CDP-DG(18:2(9Z,12Z)/16:0); Coenzyme A; Cytidine monophosphate; Cytidine triphosphate; Dihydroxyacetone phosphate; Glycerol 3-phosphate; Hydrogen Ion; Linoleoyl-CoA; LysoPA(18:2(9Z,12Z)/0:0); NAD; NADH; PA(18:2(9Z,12Z)/16:0); PG(16:0/16:0); PGP(18:2(9Z,12Z)/16:0); Phosphate; Pyrophosphate; Water

Reactions among these elements
1. Cytidine triphosphate + PA(18:2(9Z,12Z)/16:0) => Pyrophosphate + CDP-DG(18:2(9Z,12Z)/16:0); enzyme: Phosphatidate cytidylyltransferase 2 (Cds2)
2. Dihydroxyacetone phosphate + NADH => Glycerol 3-phosphate + NAD; enzyme: Glycerol-3-phosphate dehydrogenase [NAD(+)], cytoplasmic (Gpd1)
3. CDP-DG(18:2(9Z,12Z)/16:0) + Glycerol 3-phosphate => PGP(18:2(9Z,12Z)/16:0) + Cytidine monophosphate; enzyme: CDP-diacylglycerol--glycerol-3-phosphate 3-phosphatidyltransferase, mitochondrial (Pgs1)
4. Linoleoyl-CoA + Glycerol 3-phosphate => Coenzyme A + LysoPA(18:2(9Z,12Z)/0:0); enzyme: Glycerol-3-phosphate acyltransferase (Gpam), glycerol-3-phosphate acyltransferase